One subsystem of Path2Models BMID000000140874, a genome-scale metabolic model of Streptococcus pyogenes serotype M49 (strain NZ131): 2 reactions and 1 gene.
The model assigns no subsystems; reactions are grouped by the KEGG pathway of their KEGG reaction, so a group may be only a fragment of its pathway. Arrows are two-way because the pipeline did not curate directions.

1. MNXR17586_i, EC 3.2.1.35
   H2O + MNXM9283 <-> N-Acetylgalactosamine + MNXM9321  (intracellular)
   Genes: Spy49_1236c

2. MNXR60523_i, EC 3.2.1.35
   H2O + MNXM7898 <-> MNXM9321 + N-Acetylgalactosamine 4-sulfate  (intracellular)
   Genes: Spy49_1236c

Subsystem: Glycosaminoglycan degradation